Starch and sucrose metabolism in an organism or community that the file does not name
Subsystem of Automatically generated from KEGG database (SysBioChalmers/RAVEN), a genome-scale metabolic model of an organism or community that the file does not name. It holds 62 reactions.

1. R11308, EC 3.2.1.4, 3.2.1.91
   Cellodextrin ⇌ CELB

2. cellobiose glucohydrolase (R00306), EC 3.2.1.21, 3.2.1.74
   H2O + CELB ⇌ 2 D-Glucose

3. alpha,alpha-trehalose glucohydrolase (R00010), EC 3.2.1.28
   H2O + TRHL ⇌ 2 D-Glucose

4. maltose glucohydrolase (R00028), EC 3.2.1.20
   H2O + Maltose ⇌ 2 D-Glucose

5. ATP:D-glucose 6-phosphotransferase (R00299), EC 2.7.1.1, 2.7.1.2
   ATP + D-Glucose ⇌ ADP + D-glucose-6-phosphate

6. D-glucose-6-phosphate phosphohydrolase (R00303), EC 3.1.3.9, 3.1.3.58
   H2O + D-glucose-6-phosphate ⇌ Phosphate + D-Glucose

7. sucrose glucohydrolase (R00801), EC 3.2.1.10, 3.2.1.20, 3.2.1.26, 3.2.1.48
   H2O + Sucrose ⇌ D-Glucose + D-Fructose

8. alpha,alpha-trehalose-6-phosphate phosphoglucohydrolase (R00837), EC 3.2.1.93, 3.2.1.122
   H2O + Trehalose 6-phosphate ⇌ D-Glucose + D-glucose-6-phosphate

9. maltose-6'-phosphate 6-phosphoglucohydrolase (R00838), EC 3.2.1.122
   H2O + maltose-6-phosphate ⇌ D-Glucose + D-glucose-6-phosphate

10. cellobiose:phosphate alpha-D-glucosyltransferase (R00952), EC 2.4.1.20
   Phosphate + CELB ⇌ D-Glucose + Glucose-1-phosphate

11. D-glucose-1-phosphate:D-glucose-1-phosphate 6-phosphotransferase (R00960), EC 2.7.1.41
   2 Glucose-1-phosphate ⇌ D-Glucose + D-glucose-1,6-biphosphate

12. maltose:phosphate 1-beta-D-glucosyltransferase (R01555), EC 2.4.1.8
   Phosphate + Maltose ⇌ D-Glucose + beta-D-Glucose 1-phosphate

13. isomaltose 6-alpha-D-glucanohydrolase (R01718), EC 3.2.1.10
   H2O + Brachiose ⇌ D-Glucose + ALPHA-D-GLUCOSE

14. alpha,alpha-trehalose:orthophosphate beta-D-glucosyltransferase (R02727), EC 2.4.1.64
   Phosphate + TRHL ⇌ D-Glucose + beta-D-Glucose 1-phosphate

15. D-glucoside glucohydrolase (R03527), EC 3.2.1.21
   H2O + beta-D-Glucoside ⇌ D-Glucose + ROH

16. ADP-glucose: D-glucose 1-alpha-D-glucosyltransferase (R08946), EC 2.4.1.245
   D-Glucose + ADPglucose ⇌ ADP + TRHL

17. maltose alpha-D-glucosylmutase (R01557), EC 5.4.99.16
   Maltose ⇌ TRHL

18. trehalose-6-phosphate phosphohydrolase (R02778), EC 3.1.3.12
   H2O + Trehalose 6-phosphate ⇌ Phosphate + TRHL

19. rxn11965 (R02780), EC 2.7.1.201
   TRHL + Protein N-pros-phosphohistidine → Protein histidine + Trehalose 6-phosphate

20. UDPglucose:D-glucose-6-phosphate 1-alpha-D-glucosyltransferase (R02737), EC 2.4.1.15
   UDP-glucose + 6-O-phosphonato-alpha-D-glucopyranose ⇌ UDP + Trehalose 6-phosphate

21. 4-alpha-D-[(1->4)-alpha-D-glucano]trehalose glucanohydrolase (trehalose-producing) (R11256), EC 3.2.1.141
   H2O + 4-alpha-D-(1,4-alpha-D-Glucanosyl)n trehalose ⇌ TRHL + Maltodextrin

22. UDP-D-glucose:D-glucose 1-alpha-D-glucosyltransferase (R11306), EC 2.4.1.245
   UDP-glucose + D-Glucose ⇌ UDP + TRHL

23. maltodextrin 1-alpha-D-glucosylmutase (R01824), EC 5.4.99.15
   Maltodextrin ⇌ 4-alpha-D-(1,4-alpha-D-Glucanosyl)n trehalose

24. cyclomaltodextrin dextrin-hydrolase (decyclizing) (R03122), EC 3.2.1.54
   H2O + Cyclomaltodextrin ⇌ Maltodextrin

25. maltodextrin maltohydrolase (R11262), EC 3.2.1.1, 3.2.1.2, 3.2.1.133
   H2O + Maltodextrin ⇌ Maltose

26. 1,4-alpha-D-glucan maltohydrolase (R02112), EC 3.2.1.1, 3.2.1.2, 3.2.1.133
   Starch ⇌ Maltose + Dextrin

27. protein-N(pi)-phosphohistidine:maltose 6'-phosphotransferase (R04111), EC 2.7.1.208
   Maltose + Protein N-pros-phosphohistidine → Protein histidine + maltose-6-phosphate

28. maltose 6'-phosphate phosphohydrolase (R10486), EC 3.1.3.90
   H2O + maltose-6-phosphate ⇌ Phosphate + Maltose

29. ATP:alpha-maltose 1-phosphotransferase (R09945), EC 2.7.1.175
   ATP + Maltose ⇌ ADP + 4-O-alpha-D-glucopyranosyl-1-O-phosphonato-alpha-D-glucopyranose

30. ADP-alpha-D-glucose:alpha-D-glucose-1-phosphate 4-alpha-D-glucosyltransferase (configuration-retaining) (R11530), EC 2.4.1.342
   Glucose-1-phosphate + ADPglucose ⇌ ADP + 4-O-alpha-D-glucopyranosyl-1-O-phosphonato-alpha-D-glucopyranose

31. alpha-maltose 1-phosphate:(1->4)-alpha-D-glucan 4-alpha-D-maltosyltransferase (R09994), EC 2.4.99.16
   4-O-alpha-D-glucopyranosyl-1-O-phosphonato-alpha-D-glucopyranose + Amylose [nucleus] ⇌ Phosphate + Amylose
   Note: With undefined stoichiometry reaction

32. UDP-glucose:beta-D-glucosyltransferase (acceptor-unspecific) (R03526), EC 2.4.1.35
   UDP-glucose + ROH ⇌ UDP + beta-D-Glucoside
   Note: General reaction

33. beta-D-glucose 1,6-phosphomutase (R11310), EC 5.4.2.6
   beta-D-Glucose 1-phosphate ⇌ D-glucose-6-phosphate

34. D-glucose-6-phosphate aldose-ketose-isomerase (R00771), EC 5.3.1.9
   D-glucose-6-phosphate ⇌ D-fructose-6-phosphate

35. ATP:D-fructose 6-phosphotransferase (R00760), EC 2.7.1.1, 2.7.1.4
   ATP + D-Fructose ⇌ ADP + D-fructose-6-phosphate

36. UDP-glucose:D-fructose-6-phosphate 2-alpha-D-glucosyltransferase (R00766), EC 2.4.1.14
   UDP-glucose + D-fructose-6-phosphate ⇌ UDP + 6-Phosphosucrose

37. sucrose-6F-phosphate phosphohydrolase (R00805), EC 3.1.3.24
   H2O + 6-Phosphosucrose ⇌ Phosphate + Sucrose

38. sucrose:phosphate alpha-D-glucosyltransferase (R00803), EC 2.4.1.7
   Phosphate + Sucrose ⇌ D-Fructose + Glucose-1-phosphate

39. UDP-glucose:D-fructose 2-alpha-D-glucosyltransferase (R00806), EC 2.4.1.13
   UDP-glucose + D-Fructose ⇌ UDP + Sucrose

40. sucrose:(acceptor) 3-oxidoreductase (R00807), EC 1.1.99.13
   FAD + Sucrose → FADH2 + 3-Ketosucrose

41. protein-Npi-phospho-L-histidine:sugar phosphotransferase (R00811), EC 2.7.1.211
   Sucrose + Protein N-pros-phosphohistidine → Protein histidine + 6-O-Phosphonosucrose

42. sucrose 6-phosphate fructohydrolase (R03921), EC 3.2.1.26
   H2O + 6-O-Phosphonosucrose → D-glucose-6-phosphate + D-Fructose

43. alpha-D-glucose 1,6-phosphomutase (R08639), EC 5.4.2.2, 5.4.2.5
   Glucose-1-phosphate ⇌ D-glucose-6-phosphate

44. UDP-glucose glucophosphohydrolase (R00287), EC 3.6.1.9, 3.6.1.45
   H2O + UDP-glucose ⇌ Glucose-1-phosphate + UMP

45. UTP:alpha-D-glucose-1-phosphate uridylyltransferase (R00289), EC 2.7.7.9, 2.7.7.64
   UTP + Glucose-1-phosphate ⇌ PPi + UDP-glucose

46. ATP:alpha-D-glucose-1-phosphate adenylyltransferase (R00948), EC 2.7.7.27
   ATP + Glucose-1-phosphate ⇌ PPi + ADPglucose

47. ADP-glucose glucose-1-phosphohydrolase (R00951), EC 3.6.1.21
   H2O + ADPglucose ⇌ AMP + Glucose-1-phosphate

48. ATP:D-glucose-1-phosphate 6-phosphotransferase (R00949), EC 2.7.1.10
   ATP + Glucose-1-phosphate ⇌ ADP + D-glucose-1,6-biphosphate

49. 3-phospho-D-glyceroyl-phosphate:alpha-D-glucose-1-phosphate 6-phosphotransferase (R01660), EC 2.7.1.106
   Glucose-1-phosphate + 1,3-Bisphospho-D-glycerate ⇌ 3-Phosphoglycerate + D-glucose-1,6-biphosphate

50. GTP:alpha-D-glucose-1-phosphate guanylyltransferase (R00954), EC 2.7.7.34
   GTP + Glucose-1-phosphate ⇌ PPi + GDP-glucose

51. GDPglucose sugarphosphohydrolase (R01233), EC 3.6.1.-
   H2O + GDP-glucose ⇌ Glucose-1-phosphate + GMP

52. CTP:alpha-D-glucose-1-phosphate cytidylyltransferase (R00956), EC 2.7.7.33
   CTP + Glucose-1-phosphate ⇌ PPi + CDP-glucose

53. 1,4-alpha-D-glucan:orthophosphate alpha-D-glucosyltransferase (R02111), EC 2.4.1.1
   Phosphate + Starch ⇌ Glucose-1-phosphate + Amylose

54. 1,4-alpha-D-glucan:1,4-alpha-D-glucan 6-alpha-D-(1,4-alpha-D-glucano)-transferase (R02110), EC 2.4.1.18
   Amylose ⇌ Starch

55. R11260, EC 2.4.1.19
   Starch ⇌ Cyclomaltodextrin

56. R11261, EC 3.2.1.68
   Starch + n C00001 ⇌ (n+1) C01935
   Note: With undefined stoichiometry reaction

57. 1,4-alpha-D-glucan:1,4-alpha-D-glucan 4-alpha-D-glycosyltransferase (R05196), EC 2.4.1.25
   Amylose + n C00031 ⇌ n C00208
   Note: With undefined stoichiometry reaction

58. protein-Npi-phospho-L-histidine:cellobiose 6'-O-phosphotransferase (R11172), EC 2.7.1.205
   CELB + Protein N-pros-phosphohistidine → Protein histidine + cellobiose 6-phoshate

59. 6-phospho-beta-D-glucosyl-(1->4)-D-glucose 6-phosphoglucohydrolase (R00839), EC 3.2.1.86
   H2O + cellobiose 6-phoshate → D-Glucose + D-glucose-6-phosphate

60. 1,4-beta-D-glucan glucohydrolase (R02887), EC 3.2.1.21, 3.2.1.74
   Cellodextrin + (n-2) C00001 ⇌ CELB + (n-2) C00031
   Note: With undefined stoichiometry reaction

61. R11309, EC 3.2.1.11
   Dextran ⇌ Brachiose

62. R11311, EC 3.2.1.65
   Levan n → Levanbiose